# Vitamin B6 metabolism - Saccharolobus islandicus L.D.8.5
KEGG pathway sii00750
Organism: Saccharolobus islandicus L.D.8.5 (Prokaryotes > Archaea > Thermoproteota > Saccharolobus)
Genes are placed on KEGG's reference pathway by orthology. The organism may not use every step.
Only part of this genome's gene assignments is listed here.
Class: Metabolism > Metabolism of cofactors and vitamins

## Reactions
- D-Ribose 5-phosphate + D-Glyceraldehyde 3-phosphate + L-Glutamine => Pyridoxal phosphate. D-Ribose 5-phosphate + D-Glyceraldehyde 3-phosphate + L-Glutamine <=> Pyridoxal phosphate + L-Glutamate + 3 H2O + Orthophosphate (R10089, EC 4.3.3.6). Catalysed by pyridoxal 5'-phosphate synthase pdxS subunit: LD85_1767; pyridoxal 5'-phosphate synthase pdxT subunit: LD85_1766.

## Modules complete in this genome
- Pyridoxal phosphate biosynthesis, R5P + glyceraldehyde-3P + glutamine => pyridoxal-P (M00916)
